Fatty acid biosynthesis in Klebsiella pneumoniae subsp. pneumoniae NTUH-K2044
Subsystem of Path2Models BMID000000140219, a genome-scale metabolic model of Klebsiella pneumoniae subsp. pneumoniae NTUH-K2044. It holds 43 reactions and 17 genes.
The model assigns no subsystems; reactions are grouped by the KEGG pathway of their KEGG reaction, so a group may be only a fragment of its pathway. Arrows are two-way because the pipeline did not curate directions.

1. Hexadecanoyl-[acyl-carrier protein]:malonyl-CoA C-acyltransferase(decarboxylating, oxoacyl- and enoyl-reducing), EC 1.3.1.9, 2.3.1.86
   H(+) + NADH(2-) + trans-Hexadec-2-enoyl-[acp] <=> NAD(+) + palmitoyl-[acyl-carrier protein]  (intracellular)
   Genes: KP1_2807 or KP1_2327
   KEGG R04969

2. R07762, EC 2.3.1.179, 2.3.1.199, 2.3.1.41
   CO(2) + 3-Oxostearoyl-[acp] + holo-[acyl-carrier protein] <=> carboxyacetyl-[acyl-carrier protein] + palmitoyl-[acyl-carrier protein]  (intracellular)
   Genes: KP1_2084 or KP1_2826 or KP1_3963
   KEGG R07762

3. Hexadecanoyl-[acyl-carrier protein:malonyl-CoA C-acyltransferase(decarboxylating, oxoacyl- and enoyl-reducing and thioester-hydrolysing), EC 1.3.1.10, 2.3.1.85
   H(+) + trans-Hexadec-2-enoyl-[acp] + NADPH <=> NADP(+) + palmitoyl-[acyl-carrier protein]  (intracellular)
   Genes: KP1_2327 or KP1_2807
   KEGG R04970

4. R07763, EC 1.1.1.100
   H(+) + 3-Oxostearoyl-[acp] + NADPH <=> 3-Hydroxyoctadecanoyl-[acp] + NADP(+)  (intracellular)
   Genes: KP1_2082 or KP1_2746
   KEGG R07763

5. R07764, EC 4.2.1.134
   H2O + (2E)-Octadecenoyl-[acp] <=> 3-Hydroxyoctadecanoyl-[acp]  (intracellular)
   Genes: KP1_1036
   KEGG R07764

6. (3R)-3-Hydroxypalmitoyl-[acyl-carrier-protein]:NADP+ oxidoreductase, EC 1.1.1.100, 2.3.1.85, 2.3.1.86
   H(+) + 3-oxopalmitoyl-[acyl-carrier protein] + NADPH <=> (3R)-3-Hydroxypalmitoyl-[acyl-carrier protein] + NADP(+)  (intracellular)
   Genes: KP1_2082 or KP1_2746
   KEGG R04543

7. (3R)-3-Hydroxypalmitoyl-[acyl-carrier-protein] hydro-lyase, EC 2.3.1.85, 2.3.1.86, 4.2.1.59, 4.2.1.61
   H2O + trans-Hexadec-2-enoyl-[acp] <=> (3R)-3-Hydroxypalmitoyl-[acyl-carrier protein]  (intracellular)
   Genes: KP1_1036 or KP1_1955
   KEGG R04544

8. (3R)-3-Hydroxytetradecanoyl-[acyl-carrier-protein]:NADP+ oxidoreductase, EC 1.1.1.100, 2.3.1.85, 2.3.1.86
   H(+) + 3-Oxotetradecanoyl-[acp] + NADPH <=> (3R)-3-Hydroxytetradecanoyl-[acyl-carrier protein] + NADP(+)  (intracellular)
   Genes: KP1_2082 or KP1_2746
   KEGG R04566

9. (3R)-3-Hydroxypalmitoyl-[acyl-carrier-protein] hydro-lyase, EC 2.3.1.85, 2.3.1.86, 4.2.1.59, 4.2.1.61
   H2O + trans-Tetradec-2-enoyl-[acp] <=> (3R)-3-Hydroxytetradecanoyl-[acyl-carrier protein]  (intracellular)
   Genes: KP1_1036 or KP1_1955
   KEGG R04568

10. (3R)-3-Hydroxydodecanoyl-[acyl-carrier-protein]:NADP+ oxidoreductase, EC 1.1.1.100, 2.3.1.85, 2.3.1.86
   H(+) + 3-Oxododecanoyl-[acp] + NADPH <=> (R)-3-Hydroxydodecanoyl-[acp] + NADP(+)  (intracellular)
   Genes: KP1_2082 or KP1_2746
   KEGG R04964

11. (3R)-3-Hydroxybutanoyl-[acyl-carrier-protein] hydro-lyase, EC 2.3.1.85, 2.3.1.86, 4.2.1.58, 4.2.1.59, 4.2.1.60, 4.2.1.61
   H2O + trans-Dodec-2-enoyl-[acp] <=> (R)-3-Hydroxydodecanoyl-[acp]  (intracellular)
   Genes: KP1_1036 or KP1_1955
   KEGG R04965

12. (3R)-3-Hydroxydecanoyl-[acyl-carrier-protein]:NADP+ oxidoreductase, EC 1.1.1.100, 2.3.1.85, 2.3.1.86
   H(+) + 3-Oxodecanoyl-[acp] + NADPH <=> (3R)-3-Hydroxydecanoyl-[acyl-carrier protein] + NADP(+)  (intracellular)
   Genes: KP1_2082 or KP1_2746
   KEGG R04534

13. (3R)-3-Hydroxybutanoyl-[acyl-carrier-protein] hydro-lyase, EC 2.3.1.85, 2.3.1.86, 4.2.1.58, 4.2.1.59, 4.2.1.60, 4.2.1.61
   H2O + trans-Dec-2-enoyl-[acp] <=> (3R)-3-Hydroxydecanoyl-[acyl-carrier protein]  (intracellular)
   Genes: KP1_1036 or KP1_1955
   KEGG R04535

14. (3R)-3-Hydroxyoctanoyl-[acyl-carrier-protein]:NADP+ oxidoreductase, EC 1.1.1.100, 2.3.1.85, 2.3.1.86
   H(+) + 3-Oxooctanoyl-[acp] + NADPH <=> (3R)-3-Hydroxyoctanoyl-[acyl-carrier protein] + NADP(+)  (intracellular)
   Genes: KP1_2082 or KP1_2746
   KEGG R04536

15. (3R)-3-Hydroxybutanoyl-[acyl-carrier-protein] hydro-lyase, EC 2.3.1.85, 2.3.1.86, 4.2.1.58, 4.2.1.59, 4.2.1.61
   H2O + trans-Oct-2-enoyl-[acp] <=> (3R)-3-Hydroxyoctanoyl-[acyl-carrier protein]  (intracellular)
   Genes: KP1_1036 or KP1_1955
   KEGG R04537

16. (3R)-3-Hydroxyhexanoyl-[acyl-carrier-protein]:NADP+ oxidoreductase, EC 1.1.1.100, 2.3.1.85, 2.3.1.86
   H(+) + 3-Oxohexanoyl-[acp] + NADPH <=> (R)-3-Hydroxyhexanoyl-[acp] + NADP(+)  (intracellular)
   Genes: KP1_2082 or KP1_2746
   KEGG R04953

17. (3R)-3-Hydroxybutanoyl-[acyl-carrier-protein] hydro-lyase, EC 2.3.1.85, 2.3.1.86, 4.2.1.58, 4.2.1.59
   H2O + trans-Hex-2-enoyl-[acp] <=> (R)-3-Hydroxyhexanoyl-[acp]  (intracellular)
   Genes: KP1_1036 or KP1_1955
   KEGG R04954

18. (3R)-3-Hydroxybutanoyl-[acyl-carrier protein]:NADP+ oxidoreductase, EC 1.1.1.100, 2.3.1.85, 2.3.1.86
   H(+) + acetoacetyl-[acyl-carrier protein] + NADPH <=> NADP(+) + (3R)-3-Hydroxybutanoyl-[acyl-carrier protein]  (intracellular)
   Genes: KP1_2082 or KP1_2746
   KEGG R04533

19. (3R)-3-Hydroxybutanoyl-[acyl-carrier-protein] hydro-lyase, EC 4.2.1.58, 4.2.1.59
   H2O + But-2-enoyl-[acyl-carrier protein] <=> (3R)-3-Hydroxybutanoyl-[acyl-carrier protein]  (intracellular)
   Genes: KP1_1036 or KP1_1955
   KEGG R04428

20. Tetradecanoyl-[acyl-carrier protein]:malonyl-CoA C-acyltransferase(decarboxylating, oxoacyl- and enoyl-reducing and thioester-hydrolysing), EC 1.3.1.10, 2.3.1.85
   H(+) + trans-Tetradec-2-enoyl-[acp] + NADPH <=> NADP(+) + myristoyl-[acyl-carrier protein]  (intracellular)
   Genes: KP1_2327 or KP1_2807
   KEGG R04967

21. Tetradecanoyl-[acyl-carrier protein]:malonyl-CoA C-acyltransferase(decarboxylating, oxoacyl- and enoyl-reducing), EC 1.3.1.9, 2.3.1.86
   H(+) + NADH(2-) + trans-Tetradec-2-enoyl-[acp] <=> myristoyl-[acyl-carrier protein] + NAD(+)  (intracellular)
   Genes: KP1_2807 or KP1_2327
   KEGG R04966

22. Tetradecanoyl-[acyl-carrier protein]:malonyl-[acyl-carrier-protein] C-acyltransferase (decarboxylating), EC 2.3.1.179, 2.3.1.180, 2.3.1.41, 2.3.1.85, 2.3.1.86
   CO(2) + 3-oxopalmitoyl-[acyl-carrier protein] + holo-[acyl-carrier protein] <=> carboxyacetyl-[acyl-carrier protein] + myristoyl-[acyl-carrier protein]  (intracellular)
   Genes: KP1_2084 or KP1_2826 or KP1_3963
   KEGG R04968

23. Acyl-[acyl-carrier-protein]:malonyl-[acyl-carrier-protein] C-acyltransferase (decarboxylating), EC 2.3.1.179, 2.3.1.180, 2.3.1.41, 2.3.1.85, 2.3.1.86
   acetyl-[acyl-carrier protein] + carboxyacetyl-[acyl-carrier protein] <=> acetoacetyl-[acyl-carrier protein] + CO(2) + holo-[acyl-carrier protein]  (intracellular)
   Genes: KP1_2080 or KP1_3963 or KP1_2084 or KP1_2826
   KEGG R04355

24. acetyl-CoA:[acyl-carrier-protein] S-acetyltransferase, EC 2.3.1.179, 2.3.1.180, 2.3.1.38, 2.3.1.41, 2.3.1.85, 2.3.1.86
   CoA + acetyl-[acyl-carrier protein] <=> acetyl-CoA(4-) + holo-[acyl-carrier protein]  (intracellular)
   Genes: KP1_2080
   KEGG R01624

25. dodecanoyl-[acyl-carrier-protein]:malonyl-[acyl-carrier-protein] C-acyltransferase (decarboxylating), EC 2.3.1.179, 2.3.1.180, 2.3.1.41, 2.3.1.85, 2.3.1.86
   CO(2) + 3-Oxotetradecanoyl-[acp] + holo-[acyl-carrier protein] <=> carboxyacetyl-[acyl-carrier protein] + a dodecanoyl-[acp]  (intracellular)
   Genes: KP1_2084 or KP1_2826 or KP1_3963
   KEGG R04726

26. Dodecanoyl-[acyl-carrier protein]:malonyl-CoA C-acyltransferase(decarboxylating, oxoacyl- and enoyl-reducing), EC 1.3.1.9, 2.3.1.86
   H(+) + NADH(2-) + trans-Dodec-2-enoyl-[acp] <=> a dodecanoyl-[acp] + NAD(+)  (intracellular)
   Genes: KP1_2807 or KP1_2327
   KEGG R04724

27. Dodecanoyl-[acyl-carrier protein]: malonyl-CoA C-acyltransferase(decarboxylating, oxoacyl- and enoyl-reducing and thioester-hydrolysing), EC 1.3.1.10, 2.3.1.85
   H(+) + trans-Dodec-2-enoyl-[acp] + NADPH <=> NADP(+) + a dodecanoyl-[acp]  (intracellular)
   Genes: KP1_2327 or KP1_2807
   KEGG R04725

28. Decanoyl-[acyl-carrier protein]:malonyl-CoA C-acyltransferase(decarboxylating, oxoacyl- and enoyl-reducing and thioester-hydrolysing), EC 1.3.1.10, 2.3.1.85
   H(+) + trans-Dec-2-enoyl-[acp] + NADPH <=> decanoyl-[acyl-carrier protein] + NADP(+)  (intracellular)
   Genes: KP1_2327 or KP1_2807
   KEGG R04962

29. Decanoyl-[acyl-carrier protein]:malonyl-CoA C-acyltransferase(decarboxylating, oxoacyl- and enoyl-reducing), EC 1.3.1.9, 2.3.1.86
   H(+) + NADH(2-) + trans-Dec-2-enoyl-[acp] <=> decanoyl-[acyl-carrier protein] + NAD(+)  (intracellular)
   Genes: KP1_2807 or KP1_2327
   KEGG R04961

30. Decanoyl-[acyl-carrier protein]:malonyl-[acyl-carrier-protein] C-acyltransferase (decarboxylating), EC 2.3.1.179, 2.3.1.180, 2.3.1.41, 2.3.1.85, 2.3.1.86
   CO(2) + 3-Oxododecanoyl-[acp] + holo-[acyl-carrier protein] <=> decanoyl-[acyl-carrier protein] + carboxyacetyl-[acyl-carrier protein]  (intracellular)
   Genes: KP1_2084 or KP1_2826 or KP1_3963
   KEGG R04963

31. Octanoyl-[acyl-carrier protein]:malonyl-[acyl-carrier-protein] C-acyltransferase (decarboxylating), EC 2.3.1.179, 2.3.1.180, 2.3.1.41, 2.3.1.85, 2.3.1.86
   CO(2) + 3-Oxodecanoyl-[acp] + holo-[acyl-carrier protein] <=> carboxyacetyl-[acyl-carrier protein] + octanoyl-[acyl-carrier protein]  (intracellular)
   Genes: KP1_2084 or KP1_2826 or KP1_3963
   KEGG R04960

32. hexanoyl-[acyl-carrier protein]:malonyl-[acyl-carrier-protein] C-acyltransferase (decarboxylating), EC 2.3.1.179, 2.3.1.180, 2.3.1.41, 2.3.1.85, 2.3.1.86
   CO(2) + 3-Oxooctanoyl-[acp] + holo-[acyl-carrier protein] <=> carboxyacetyl-[acyl-carrier protein] + Hexanoyl-[acp]  (intracellular)
   Genes: KP1_2084 or KP1_2826 or KP1_3963
   KEGG R04957

33. Hexanoyl-[acyl-carrier protein]:malonyl-CoA C-acyltransferase(decarboxylating, oxoacyl- and enoyl-reducing), EC 1.3.1.9, 2.3.1.86
   H(+) + NADH(2-) + trans-Hex-2-enoyl-[acp] <=> Hexanoyl-[acp] + NAD(+)  (intracellular)
   Genes: KP1_2807 or KP1_2327
   KEGG R04955

34. Hexanoyl-[acyl-carrier protein]:oxoacyl- and enoyl-reducing and thioester-hydrolysing), EC 1.3.1.10, 2.3.1.85
   H(+) + trans-Hex-2-enoyl-[acp] + NADPH <=> Hexanoyl-[acp] + NADP(+)  (intracellular)
   Genes: KP1_2327 or KP1_2807
   KEGG R04956

35. Octanoyl-[acyl-carrier protein]:malonyl-CoA C-acyltransferase(decarboxylating, oxoacyl- and enoyl-reducing and thioester-hydrolysing), EC 1.3.1.10, 2.3.1.85
   H(+) + trans-Oct-2-enoyl-[acp] + NADPH <=> NADP(+) + octanoyl-[acyl-carrier protein]  (intracellular)
   Genes: KP1_2327 or KP1_2807
   KEGG R04959

36. Butyryl-[acyl-carrier protein]:malonyl-CoA C-acyltransferase(decarboxylating, oxoacyl- and enoyl-reducing and thioester-hydrolysing), EC 1.3.1.10
   H(+) + But-2-enoyl-[acyl-carrier protein] + NADPH <=> Butyryl-[acp] + NADP(+)  (intracellular)
   Genes: KP1_2327 or KP1_2807
   KEGG R04430

37. Butyryl-[acyl-carrier protein]:malonyl-CoA C-acyltransferase(decarboxylating, oxoacyl- and enoyl-reducing), EC 1.3.1.9, 2.3.1.86
   H(+) + NADH(2-) + But-2-enoyl-[acyl-carrier protein] <=> Butyryl-[acp] + NAD(+)  (intracellular)
   Genes: KP1_2807 or KP1_2327
   KEGG R04429

38. butyryl-[acyl-carrier protein]:malonyl-[acyl-carrier-protein] C-acyltransferase (decarboxylating), EC 2.3.1.179, 2.3.1.180, 2.3.1.41, 2.3.1.85, 2.3.1.86
   CO(2) + 3-Oxohexanoyl-[acp] + holo-[acyl-carrier protein] <=> carboxyacetyl-[acyl-carrier protein] + Butyryl-[acp]  (intracellular)
   Genes: KP1_2084 or KP1_2826 or KP1_3963
   KEGG R04952

39. Malonyl-CoA:[acyl-carrier-protein] S-malonyltransferase, EC 2.3.1.0, 2.3.1.39, 2.3.1.85, 2.3.1.86
   CoA + carboxyacetyl-[acyl-carrier protein] <=> malonyl-CoA(5-) + holo-[acyl-carrier protein]  (intracellular)
   Genes: KP1_2081 or KP1_2573
   KEGG R01626

40. Acetyl-CoA:carbon-dioxide ligase (ADP-forming), EC 6.4.1.2
   H(+) + malonyl-CoA(5-) + ADP + phosphate <=> acetyl-CoA(4-) + ATP + bicarbonate  (intracellular)
   Genes: KP1_1042 or KP1_3954 or KP1_4981 or KP1_4982
   KEGG R00742

41. Octanoyl-[acyl-carrier protein]:malonyl-CoA C-acyltransferase(decarboxylating, oxoacyl- and enoyl-reducing), EC 1.3.1.9, 2.3.1.86
   H(+) + NADH(2-) + trans-Oct-2-enoyl-[acp] <=> NAD(+) + octanoyl-[acyl-carrier protein]  (intracellular)
   Genes: KP1_2807 or KP1_2327
   KEGG R04958

42. R07765, EC 1.3.1.93
   H(+) + NADH(2-) + (2E)-Octadecenoyl-[acp] <=> Octadecanoyl-[acyl-carrier protein] + NAD(+)  (intracellular)
   Genes: KP1_2327 or KP1_2807
   KEGG R07765

43. Palmitate:CoA ligase (AMP-forming), EC 6.2.1.12, 6.2.1.3
   diphosphate(3-) + AMP + palmitoyl-CoA <=> palmitate + CoA + ATP  (intracellular)
   Genes: KP1_3447
   KEGG R01280

Genes: KP1_2807, KP1_2327, KP1_1036, KP1_2084, KP1_2826, KP1_3963, KP1_2082, KP1_2746, KP1_2080, KP1_1955, KP1_2081, KP1_2573, KP1_3447, KP1_1042, KP1_3954, KP1_4981, KP1_4982